A KEGG organism pathway
Organism: Arsenophonus apicola aApi_AU (Prokaryotes > Bacteria > Enterobacteria > Arsenophonus)
Genes are placed on KEGG's reference pathway by orthology. The organism may not use every step.
Only part of this genome's gene assignments is listed here.

Reaction sequence 1
(1) Pyruvate => (S)-2-Acetolactate. (S)-2-Acetolactate + CO2 <=> 2 Pyruvate (R00226, EC 2.2.1.6). Catalysed by acetolactate synthase I/II/III large subunit: ilvG (QG404_01975), QG404_08865; acetolactate synthase II small subunit: ilvM (QG404_01980).
(2) (S)-2-Acetolactate <=> 3-Hydroxy-3-methyl-2-oxobutanoic acid (R05071, EC 1.1.1.86). Catalysed by ketol-acid reductoisomerase: ilvC (QG404_02005).
(3) 3-Hydroxy-3-methyl-2-oxobutanoic acid => (R)-2,3-Dihydroxy-3-methylbutanoate. (R)-2,3-Dihydroxy-3-methylbutanoate + NADP+ <=> 3-Hydroxy-3-methyl-2-oxobutanoic acid + NADPH + H+ (R04440, EC 1.1.1.86). Catalysed by ketol-acid reductoisomerase: ilvC.
Alternative to steps 2-3: (S)-2-Acetolactate => (R)-2,3-Dihydroxy-3-methylbutanoate. (R)-2,3-Dihydroxy-3-methylbutanoate + NADP+ <=> (S)-2-Acetolactate + NADPH + H+ (R04439, EC 1.1.1.86). Catalysed by ketol-acid reductoisomerase: ilvC.
(4) (R)-2,3-Dihydroxy-3-methylbutanoate => 3-Methyl-2-oxobutanoic acid. (R)-2,3-Dihydroxy-3-methylbutanoate <=> 3-Methyl-2-oxobutanoic acid + H2O (R04441, EC 4.2.1.9). Catalysed by dihydroxy-acid dehydratase: ilvD (QG404_01990).
(5) 3-Methyl-2-oxobutanoic acid <=> L-Valine. L-Valine + 2-Oxoglutarate <=> 3-Methyl-2-oxobutanoic acid + L-Glutamate (R01214, EC 2.6.1.42). Catalysed by branched-chain amino acid aminotransferase: QG404_01985.
(6) New starting compound: 2-Oxobutanoate => (S)-2-Aceto-2-hydroxybutanoate. Pyruvate + 2-Oxobutanoate <=> (S)-2-Aceto-2-hydroxybutanoate + CO2 (R08648, EC 2.2.1.6). Catalysed by acetolactate synthase I/II/III large subunit: ilvG, QG404_08865; acetolactate synthase II small subunit: ilvM.
(7) (S)-2-Aceto-2-hydroxybutanoate <=> (R)-3-Hydroxy-3-methyl-2-oxopentanoate (R05069, EC 1.1.1.86). Catalysed by ketol-acid reductoisomerase: ilvC.
(8) (R)-3-Hydroxy-3-methyl-2-oxopentanoate => (R)-2,3-Dihydroxy-3-methylpentanoate. (R)-2,3-Dihydroxy-3-methylpentanoate + NADP+ <=> (R)-3-Hydroxy-3-methyl-2-oxopentanoate + NADPH + H+ (R05068, EC 1.1.1.86). Catalysed by ketol-acid reductoisomerase: ilvC.
(9) (R)-2,3-Dihydroxy-3-methylpentanoate => (S)-3-Methyl-2-oxopentanoic acid. (R)-2,3-Dihydroxy-3-methylpentanoate <=> (S)-3-Methyl-2-oxopentanoic acid + H2O (R05070, EC 4.2.1.9). Catalysed by dihydroxy-acid dehydratase: ilvD.
(10) (S)-3-Methyl-2-oxopentanoic acid <=> L-Isoleucine. L-Isoleucine + 2-Oxoglutarate <=> (S)-3-Methyl-2-oxopentanoic acid + L-Glutamate (R02199, EC 2.6.1.42). Catalysed by branched-chain amino acid aminotransferase: QG404_01985.

Reaction sequence 2
(1) Oxaloacetate + Acetyl-CoA => Citrate. Citrate + CoA <=> Acetyl-CoA + H2O + Oxaloacetate (R00351, EC 2.3.3.1). Catalysed by citrate synthase: QG404_10655.
(2) Citrate => Isocitrate. Citrate <=> cis-Aconitate + H2O (R01325, EC 4.2.1.3). Catalysed by aconitate hydratase 2 / 2-methylisocitrate dehydratase: acnB (QG404_05045). Then: Isocitrate <=> cis-Aconitate + H2O (R01900, EC 4.2.1.3). Catalysed by aconitate hydratase 2 / 2-methylisocitrate dehydratase: acnB. Alternatively: Citrate <=> Isocitrate (R01324, EC 4.2.1.3). Catalysed by aconitate hydratase 2 / 2-methylisocitrate dehydratase: acnB.
(3) Isocitrate => 2-Oxoglutarate. Isocitrate + NADP+ <=> Oxalosuccinate + NADPH + H+ (R01899, EC 1.1.1.42). Catalysed by isocitrate dehydrogenase: icd (QG404_07155). Then: Oxalosuccinate <=> 2-Oxoglutarate + CO2 (R00268, EC 1.1.1.42). Catalysed by isocitrate dehydrogenase: icd. Alternatively: Isocitrate + NADP+ <=> 2-Oxoglutarate + CO2 + NADPH + H+ (R00267, EC 1.1.1.42). Catalysed by isocitrate dehydrogenase: icd.

Reaction sequence 3
(1) 3-Methyl-2-oxobutanoic acid + Acetyl-CoA => alpha-Isopropylmalate. alpha-Isopropylmalate + CoA <=> Acetyl-CoA + 3-Methyl-2-oxobutanoic acid + H2O (R01213, EC 2.3.3.13). Catalysed by 2-isopropylmalate synthase: leuA (QG404_04870).
(2) alpha-Isopropylmalate => (2R,3S)-3-Isopropylmalate. alpha-Isopropylmalate <=> 2-Isopropylmaleate + H2O (R03968, EC 4.2.1.33). Catalysed by 3-isopropylmalate/(R)-2-methylmalate dehydratase large subunit: leuC (QG404_04860); 3-isopropylmalate/(R)-2-methylmalate dehydratase small subunit: leuD (QG404_04855). Then: (2R,3S)-3-Isopropylmalate <=> 2-Isopropylmaleate + H2O (R04001, EC 4.2.1.33). Catalysed by 3-isopropylmalate/(R)-2-methylmalate dehydratase large subunit: leuC; 3-isopropylmalate/(R)-2-methylmalate dehydratase small subunit: leuD.
(3) (2R,3S)-3-Isopropylmalate => 4-Methyl-2-oxopentanoate. (2R,3S)-3-Isopropylmalate + NAD+ <=> (2S)-2-Isopropyl-3-oxosuccinate + NADH + H+ (R04426, EC 1.1.1.85). Catalysed by 3-isopropylmalate dehydrogenase: leuB (QG404_04865). Then: 4-Methyl-2-oxopentanoate + CO2 <=> (2S)-2-Isopropyl-3-oxosuccinate (R01652). Non-enzymatic.

Reaction sequence 4
(1) Pyruvate + Thiamin diphosphate => 2-(alpha-Hydroxyethyl)thiamine diphosphate. Pyruvate + Thiamin diphosphate <=> 2-(alpha-Hydroxyethyl)thiamine diphosphate + CO2 (R00014, EC 1.2.4.1, 2.2.1.6). Catalysed by pyruvate dehydrogenase E1 component: aceE (QG404_05030); acetolactate synthase I/II/III large subunit: ilvG, QG404_08865; acetolactate synthase II small subunit: ilvM.
(2) 2-(alpha-Hydroxyethyl)thiamine diphosphate + Enzyme N6-(lipoyl)lysine <=> [Dihydrolipoyllysine-residue acetyltransferase] S-acetyldihydrolipoyllysine + Thiamin diphosphate (R03270, EC 1.2.4.1). Catalysed by pyruvate dehydrogenase E1 component: aceE.
(3) [Dihydrolipoyllysine-residue acetyltransferase] S-acetyldihydrolipoyllysine => Acetyl-CoA + Enzyme N6-(dihydrolipoyl)lysine. Acetyl-CoA + Enzyme N6-(dihydrolipoyl)lysine <=> CoA + [Dihydrolipoyllysine-residue acetyltransferase] S-acetyldihydrolipoyllysine (R02569, EC 2.3.1.12). Catalysed by pyruvate dehydrogenase E2 component (dihydrolipoyllysine-residue acetyltransferase): aceF (QG404_05035).
Alternative to steps 1-3: Pyruvate => Acetyl-CoA. Pyruvate + CoA + NAD+ <=> Acetyl-CoA + CO2 + NADH + H+ (R00209, EC 1.2.1.104). Catalysed by pyruvate dehydrogenase E1 component: aceE; dihydrolipoyl dehydrogenase: lpdA (QG404_05040); pyruvate dehydrogenase E2 component (dihydrolipoyllysine-residue acetyltransferase): aceF. Alternatively: 2 Reduced ferredoxin + Acetyl-CoA + CO2 + 2 H+ <=> 2 Oxidized ferredoxin + Pyruvate + CoA (R01196, EC 1.2.7.1). Catalysed by pyruvate-ferredoxin/flavodoxin oxidoreductase: nifJ (QG404_06030). Alternatively: Pyruvate + CoA + Oxidized flavodoxin <=> Acetyl-CoA + CO2 + Reduced flavodoxin (R10866, EC 1.2.8.1). Catalysed by pyruvate-ferredoxin/flavodoxin oxidoreductase: nifJ.
(4) Enzyme N6-(dihydrolipoyl)lysine => Enzyme N6-(lipoyl)lysine. Enzyme N6-(dihydrolipoyl)lysine + NAD+ <=> Enzyme N6-(lipoyl)lysine + NADH + H+ (R07618, EC 1.8.1.4). Catalysed by dihydrolipoyl dehydrogenase: lpdA.

Reaction sequence 5 (genes listed for only part of it)
(1) Pyruvate => (R)-2-Methylmalate. Reaction R07399.
(2) (R)-2-Methylmalate => 2-Methylmaleate. (R)-2-Methylmalate <=> 2-Methylmaleate + H2O (R03896, EC 4.2.1.35). Catalysed by 3-isopropylmalate/(R)-2-methylmalate dehydratase large subunit: leuC; 3-isopropylmalate/(R)-2-methylmalate dehydratase small subunit: leuD.
(3) 2-Methylmaleate => D-erythro-3-Methylmalate. 2-Methylmaleate + H2O <=> D-erythro-3-Methylmalate (R03898, EC 4.2.1.35). Catalysed by 3-isopropylmalate/(R)-2-methylmalate dehydratase large subunit: leuC; 3-isopropylmalate/(R)-2-methylmalate dehydratase small subunit: leuD.
(4) D-erythro-3-Methylmalate => 2-Oxobutanoate. 2-Oxobutanoate + CO2 + NADH + H+ <=> D-erythro-3-Methylmalate + NAD+ (R00994, EC 1.1.1.85). Catalysed by 3-isopropylmalate dehydrogenase: leuB.

Further reactions
L-Glutamate => N-Acetyl-L-glutamate. Acetyl-CoA + L-Glutamate <=> CoA + N-Acetyl-L-glutamate (R00259, EC 2.3.1.1). Catalysed by amino-acid N-acetyltransferase: argA (QG404_03650).
N-Acetylornithine => L-Ornithine. N-Acetylornithine + H2O <=> Acetate + L-Ornithine (R00669, EC 3.5.1.16). Catalysed by acetylornithine deacetylase: argE (QG404_01895).
L-Aspartate => 4-Phospho-L-aspartate. ATP + L-Aspartate <=> ADP + 4-Phospho-L-aspartate (R00480, EC 2.7.2.4). Catalysed by aspartate kinase: lysC (QG404_13600).
4-Phospho-L-aspartate => L-Aspartate 4-semialdehyde. L-Aspartate 4-semialdehyde + Orthophosphate + NADP+ <=> 4-Phospho-L-aspartate + NADPH + H+ (R02291, EC 1.2.1.11). Catalysed by aspartate-semialdehyde dehydrogenase: asd (QG404_14840).
2-Oxoglutarate <=> L-Glutamate. L-Alanine + 2-Oxoglutarate <=> Pyruvate + L-Glutamate (R00258, EC 2.6.1.2). Catalysed by alanine-synthesizing transaminase: QG404_06635.
Links 2-Oxoglutarate + L-Phenylalanine and L-Glutamate + Phenylpyruvate. L-Phenylalanine + 2-Oxoglutarate <=> Phenylpyruvate + L-Glutamate (R00694, EC 2.6.1.1). Catalysed by aspartate aminotransferase: QG404_10170.
Links 2-Oxoglutarate + L-Tyrosine and L-Glutamate + 3-(4-Hydroxyphenyl)pyruvate. L-Tyrosine + 2-Oxoglutarate <=> 3-(4-Hydroxyphenyl)pyruvate + L-Glutamate (R00734, EC 2.6.1.1). Catalysed by aspartate aminotransferase: QG404_10170.
2-Oxoglutarate => Succinyl-CoA. 2-Oxoglutarate + CoA + NAD+ <=> Succinyl-CoA + CO2 + NADH + H+ (R08549, EC 1.2.1.105). Catalysed by 2-oxoglutarate dehydrogenase E1 component: sucA (QG404_10630); dihydrolipoyl dehydrogenase: lpdA; 2-oxoglutarate dehydrogenase E2 component (dihydrolipoamide succinyltransferase): odhB (QG404_10625).
2-Oxoadipate => Glutaryl-CoA. 2-Oxoadipate + CoA + NAD+ <=> Glutaryl-CoA + CO2 + NADH + H+ (R01933, EC 1.2.1.-). Catalysed by dihydrolipoyl dehydrogenase: lpdA; 2-oxoglutarate dehydrogenase E2 component (dihydrolipoamide succinyltransferase): odhB.
3-Methyl-2-oxobutanoic acid => 2-Methylpropanoyl-CoA. 3-Methyl-2-oxobutanoic acid + CoA + NAD+ <=> 2-Methylpropanoyl-CoA + CO2 + NADH + H+ (R01210, EC 1.2.1.25). Catalysed by dihydrolipoyl dehydrogenase: lpdA.
2-Oxobutanoate <=> (S)-2-Aminobutanoate. (S)-2-Aminobutanoate + 2-Oxoglutarate <=> 2-Oxobutanoate + L-Glutamate (R10991, EC 2.6.1.42). Catalysed by branched-chain amino acid aminotransferase: QG404_01985.
(S)-3-Methyl-2-oxopentanoic acid => (S)-2-Methylbutanoyl-CoA. (S)-3-Methyl-2-oxopentanoic acid + CoA + NAD+ <=> (S)-2-Methylbutanoyl-CoA + CO2 + NADH + H+ (R03171, EC 1.2.1.25). Catalysed by dihydrolipoyl dehydrogenase: lpdA.
Oxaloacetate <=> L-Aspartate. L-Aspartate + 2-Oxoglutarate <=> Oxaloacetate + L-Glutamate (R00355, EC 2.6.1.1). Catalysed by aspartate aminotransferase: QG404_10170.
alpha-Isopropylmalate => (2R,3S)-3-Isopropylmalate. (2R,3S)-3-Isopropylmalate <=> alpha-Isopropylmalate (R10170, EC 4.2.1.33). Catalysed by 3-isopropylmalate/(R)-2-methylmalate dehydratase large subunit: leuC; 3-isopropylmalate/(R)-2-methylmalate dehydratase small subunit: leuD.
(2R,3S)-3-Isopropylmalate => 4-Methyl-2-oxopentanoate. (2R,3S)-3-Isopropylmalate + NAD+ <=> 4-Methyl-2-oxopentanoate + CO2 + NADH + H+ (R10052, EC 1.1.1.85). Catalysed by 3-isopropylmalate dehydrogenase: leuB.
4-Methyl-2-oxopentanoate <=> L-Leucine. L-Leucine + 2-Oxoglutarate <=> 4-Methyl-2-oxopentanoate + L-Glutamate (R01090, EC 2.6.1.42). Catalysed by branched-chain amino acid aminotransferase: QG404_01985.
4-Methyl-2-oxopentanoate => 3-Methylbutanoyl-CoA. 4-Methyl-2-oxopentanoate + CoA + NAD+ <=> 3-Methylbutanoyl-CoA + CO2 + NADH + H+ (R01651, EC 1.2.1.25). Catalysed by dihydrolipoyl dehydrogenase: lpdA.
2-(2'-Methylthio)ethylmalic acid <=> 3-(2'-Methylthio)ethylmalic acid (R08620, EC 4.2.1.170). Catalysed by 3-isopropylmalate/(R)-2-methylmalate dehydratase large subunit: leuC.
Links 2-Oxo-5-methylthiopentanoic acid and Homomethionine. 2-Oxo-5-methylthiopentanoic acid + L-Amino acid <=> Homomethionine + 2-Oxo acid (R08622, EC 2.6.1.-). Catalysed by branched-chain amino acid aminotransferase: QG404_01985.
2-(3'-Methylthio)propylmalic acid <=> 3-(3'-Methylthio)propylmalic acid (R08624, EC 4.2.1.170). Catalysed by 3-isopropylmalate/(R)-2-methylmalate dehydratase large subunit: leuC.
Links 2-Oxo-6-methylthiohexanoic acid and Dihomomethionine. 2-Oxo-6-methylthiohexanoic acid + L-Amino acid <=> Dihomomethionine + 2-Oxo acid (R08626, EC 2.6.1.-). Catalysed by branched-chain amino acid aminotransferase: QG404_01985.
2-(4'-Methylthio)butylmalic acid <=> 3-(4'-Methylthio)butylmalic acid (R08628, EC 4.2.1.170). Catalysed by 3-isopropylmalate/(R)-2-methylmalate dehydratase large subunit: leuC.
2-(5'-Methylthio)pentylmalic acid <=> 3-(5'-Methylthio)pentylmalic acid (R08634, EC 4.2.1.170). Catalysed by 3-isopropylmalate/(R)-2-methylmalate dehydratase large subunit: leuC.
2-(6'-Methylthio)hexylmalic acid <=> 3-(6'-Methylthio)hexylmalic acid (R08641, EC 4.2.1.170). Catalysed by 3-isopropylmalate/(R)-2-methylmalate dehydratase large subunit: leuC.
2-(7'-Methylthio)heptylmalic acid <=> 3-(7'-Methylthio)heptylmalic acid (R08645, EC 4.2.1.170). Catalysed by 3-isopropylmalate/(R)-2-methylmalate dehydratase large subunit: leuC.

This pathway is 2-Oxocarboxylic acid metabolism - Arsenophonus apicola aApi_AU.
KEGG pathway aapc01210
Class: Pathway map

Modules complete in this genome
Valine/isoleucine biosynthesis, pyruvate => valine / 2-oxobutanoate => isoleucine (M00019)
Citrate cycle, first carbon oxidation, oxaloacetate => 2-oxoglutarate (M00010)
Citrate cycle, second carbon oxidation, 2-oxoglutarate => oxaloacetate (M00011)
Leucine biosynthesis, 2-oxoisovalerate => 2-oxoisocaproate (M00432)
Pyruvate oxidation, pyruvate => acetyl-CoA (M00307)
